A KEGG organism pathway
Organism: Arthrobacter sp. PAMC 25486 (Prokaryotes > Bacteria > Actinomycetota > Arthrobacter)
The steps and any description are KEGG's general ones. This genome's genes are matched to them by orthology.

[Reaction sequence 1 (genes listed for only part of it)]
(1) Palmitoyl-CoA => trans-Hexadec-2-enoyl-CoA. Palmitoyl-CoA + FAD <=> trans-Hexadec-2-enoyl-CoA + FADH2 (R01279, EC 1.3.3.6, 1.3.8.7, 1.3.8.8). Catalysed by acyl-CoA oxidase: ART_0691; acyl-CoA dehydrogenase: ART_3165; long-chain-acyl-CoA dehydrogenase: ART_1762.
(2) trans-Hexadec-2-enoyl-CoA <=> (S)-3-Hydroxyhexadecanoyl-CoA. (S)-3-Hydroxyhexadecanoyl-CoA <=> trans-Hexadec-2-enoyl-CoA + H2O (R04738, EC 4.2.1.17). Catalysed by 3-hydroxyacyl-CoA dehydrogenase / enoyl-CoA hydratase / 3-hydroxybutyryl-CoA epimerase: ART_1760.
(3) (S)-3-Hydroxyhexadecanoyl-CoA <=> 3-Oxopalmitoyl-CoA. (S)-3-Hydroxyhexadecanoyl-CoA + NAD+ <=> 3-Oxopalmitoyl-CoA + NADH + H+ (R04737, EC 1.1.1.35). Catalysed by 3-hydroxyacyl-CoA dehydrogenase / enoyl-CoA hydratase / 3-hydroxybutyryl-CoA epimerase: ART_1760.
(4) 3-Oxopalmitoyl-CoA <=> Tetradecanoyl-CoA + Acetyl-CoA. Tetradecanoyl-CoA + Acetyl-CoA <=> CoA + 3-Oxopalmitoyl-CoA (R03991, EC 2.3.1.16). Catalysed by acetyl-CoA acyltransferase: ART_0262.
(5) Tetradecanoyl-CoA => trans-Tetradec-2-enoyl-CoA. Tetradecanoyl-CoA + FAD <=> trans-Tetradec-2-enoyl-CoA + FADH2 (R03990, EC 1.3.3.6, 1.3.8.7, 1.3.8.8). Catalysed by acyl-CoA oxidase: ART_0691; acyl-CoA dehydrogenase: ART_3165; long-chain-acyl-CoA dehydrogenase: ART_1762.
(6) trans-Tetradec-2-enoyl-CoA <=> (S)-3-Hydroxytetradecanoyl-CoA. (S)-3-Hydroxytetradecanoyl-CoA <=> trans-Tetradec-2-enoyl-CoA + H2O (R04740, EC 4.2.1.17). Catalysed by 3-hydroxyacyl-CoA dehydrogenase / enoyl-CoA hydratase / 3-hydroxybutyryl-CoA epimerase: ART_1760.
(7) (S)-3-Hydroxytetradecanoyl-CoA <=> 3-Oxotetradecanoyl-CoA. (S)-3-Hydroxytetradecanoyl-CoA + NAD+ <=> 3-Oxotetradecanoyl-CoA + NADH (R04739, EC 1.1.1.35). Catalysed by 3-hydroxyacyl-CoA dehydrogenase / enoyl-CoA hydratase / 3-hydroxybutyryl-CoA epimerase: ART_1760.
(8) 3-Oxotetradecanoyl-CoA <=> Lauroyl-CoA + Acetyl-CoA. Lauroyl-CoA + Acetyl-CoA <=> CoA + 3-Oxotetradecanoyl-CoA (R03858, EC 2.3.1.16). Catalysed by acetyl-CoA acyltransferase: ART_0262.
(9) Lauroyl-CoA => 2-trans-Dodecenoyl-CoA. Lauroyl-CoA + FAD <=> 2-trans-Dodecenoyl-CoA + FADH2 (R03857, EC 1.3.3.6, 1.3.8.7, 1.3.8.8). Catalysed by acyl-CoA oxidase: ART_0691; acyl-CoA dehydrogenase: ART_3165; long-chain-acyl-CoA dehydrogenase: ART_1762.
(10) 2-trans-Dodecenoyl-CoA <=> (S)-3-Hydroxydodecanoyl-CoA. (S)-3-Hydroxydodecanoyl-CoA <=> 2-trans-Dodecenoyl-CoA + H2O (R04170, EC 4.2.1.17). Catalysed by 3-hydroxyacyl-CoA dehydrogenase / enoyl-CoA hydratase / 3-hydroxybutyryl-CoA epimerase: ART_1760.
(11) (S)-3-Hydroxydodecanoyl-CoA <=> 3-Oxododecanoyl-CoA. (S)-3-Hydroxydodecanoyl-CoA + NAD+ <=> 3-Oxododecanoyl-CoA + NADH + H+ (R04741, EC 1.1.1.35). Catalysed by 3-hydroxyacyl-CoA dehydrogenase / enoyl-CoA hydratase / 3-hydroxybutyryl-CoA epimerase: ART_1760.
(12) 3-Oxododecanoyl-CoA <=> Decanoyl-CoA + Acetyl-CoA. Decanoyl-CoA + Acetyl-CoA <=> CoA + 3-Oxododecanoyl-CoA (R04742, EC 2.3.1.16). Catalysed by acetyl-CoA acyltransferase: ART_0262.
(13) Decanoyl-CoA => trans-Dec-2-enoyl-CoA. Decanoyl-CoA + FAD <=> trans-Dec-2-enoyl-CoA + FADH2 (R04754, EC 1.3.3.6, 1.3.8.7, 1.3.8.8). Catalysed by acyl-CoA oxidase: ART_0691; acyl-CoA dehydrogenase: ART_3165; long-chain-acyl-CoA dehydrogenase: ART_1762.
(14) trans-Dec-2-enoyl-CoA <=> (S)-Hydroxydecanoyl-CoA. (S)-Hydroxydecanoyl-CoA <=> trans-Dec-2-enoyl-CoA + H2O (R04744, EC 4.2.1.17). Catalysed by 3-hydroxyacyl-CoA dehydrogenase / enoyl-CoA hydratase / 3-hydroxybutyryl-CoA epimerase: ART_1760.
(15) (S)-Hydroxydecanoyl-CoA <=> 3-Oxodecanoyl-CoA. Reaction R04743. No gene is listed for this step.
(16) 3-Oxodecanoyl-CoA <=> Octanoyl-CoA + Acetyl-CoA. Octanoyl-CoA + Acetyl-CoA <=> CoA + 3-Oxodecanoyl-CoA (R03778, EC 2.3.1.16). Catalysed by acetyl-CoA acyltransferase: ART_0262.
(17) Octanoyl-CoA => trans-Oct-2-enoyl-CoA. Octanoyl-CoA + FAD <=> trans-Oct-2-enoyl-CoA + FADH2 (R03777, EC 1.3.3.6, 1.3.8.7, 1.3.8.8). Catalysed by acyl-CoA oxidase: ART_0691; acyl-CoA dehydrogenase: ART_3165; long-chain-acyl-CoA dehydrogenase: ART_1762.
(18) trans-Oct-2-enoyl-CoA <=> (S)-3-Hydroxyoctanoyl-CoA. (S)-3-Hydroxyoctanoyl-CoA <=> trans-Oct-2-enoyl-CoA + H2O (R04746, EC 4.2.1.17). Catalysed by 3-hydroxyacyl-CoA dehydrogenase / enoyl-CoA hydratase / 3-hydroxybutyryl-CoA epimerase: ART_1760.
(19) (S)-3-Hydroxyoctanoyl-CoA <=> 3-Oxooctanoyl-CoA. (S)-3-Hydroxyoctanoyl-CoA + NAD+ <=> 3-Oxooctanoyl-CoA + NADH + H+ (R04745, EC 1.1.1.35). Catalysed by 3-hydroxyacyl-CoA dehydrogenase / enoyl-CoA hydratase / 3-hydroxybutyryl-CoA epimerase: ART_1760.
(20) 3-Oxooctanoyl-CoA <=> Hexanoyl-CoA + Acetyl-CoA. Hexanoyl-CoA + Acetyl-CoA <=> CoA + 3-Oxooctanoyl-CoA (R04747, EC 2.3.1.16). Catalysed by acetyl-CoA acyltransferase: ART_0262.
(21) Hexanoyl-CoA => trans-Hex-2-enoyl-CoA. Hexanoyl-CoA + FAD <=> trans-Hex-2-enoyl-CoA + FADH2 (R04751, EC 1.3.3.6, 1.3.8.7, 1.3.8.8). Catalysed by acyl-CoA oxidase: ART_0691; acyl-CoA dehydrogenase: ART_3165; long-chain-acyl-CoA dehydrogenase: ART_1762.
(22) trans-Hex-2-enoyl-CoA <=> (S)-Hydroxyhexanoyl-CoA. (S)-Hydroxyhexanoyl-CoA <=> trans-Hex-2-enoyl-CoA + H2O (R04749, EC 4.2.1.17). Catalysed by 3-hydroxyacyl-CoA dehydrogenase / enoyl-CoA hydratase / 3-hydroxybutyryl-CoA epimerase: ART_1760.
(23) (S)-Hydroxyhexanoyl-CoA <=> 3-Oxohexanoyl-CoA. (S)-Hydroxyhexanoyl-CoA + NAD+ <=> 3-Oxohexanoyl-CoA + NADH + H+ (R04748, EC 1.1.1.35). Catalysed by 3-hydroxyacyl-CoA dehydrogenase / enoyl-CoA hydratase / 3-hydroxybutyryl-CoA epimerase: ART_1760.
(24) 3-Oxohexanoyl-CoA <=> Butanoyl-CoA + Acetyl-CoA. Acetyl-CoA + Butanoyl-CoA <=> CoA + 3-Oxohexanoyl-CoA (R01177, EC 2.3.1.16, 2.3.1.9). Catalysed by acetyl-CoA C-acetyltransferase: ART_0689, ART_0717, ART_1761, ART_2137, ART_3450; acetyl-CoA acyltransferase: ART_0262.
(25) Butanoyl-CoA <=> Crotonoyl-CoA. Butanoyl-CoA + FAD <=> FADH2 + Crotonoyl-CoA (R01175, EC 1.3.3.6, 1.3.8.7). Catalysed by acyl-CoA oxidase: ART_0691; acyl-CoA dehydrogenase: ART_3165.
(26) Crotonoyl-CoA <=> (S)-3-Hydroxybutanoyl-CoA. (S)-3-Hydroxybutanoyl-CoA <=> Crotonoyl-CoA + H2O (R03026, EC 4.2.1.17). Catalysed by 3-hydroxyacyl-CoA dehydrogenase / enoyl-CoA hydratase / 3-hydroxybutyryl-CoA epimerase: ART_1760.
(27) (S)-3-Hydroxybutanoyl-CoA <=> Acetoacetyl-CoA. (S)-3-Hydroxybutanoyl-CoA + NAD+ <=> Acetoacetyl-CoA + NADH + H+ (R01975, EC 1.1.1.35). Catalysed by 3-hydroxyacyl-CoA dehydrogenase / enoyl-CoA hydratase / 3-hydroxybutyryl-CoA epimerase: ART_1760.
(28) Acetoacetyl-CoA <=> Acetyl-CoA. 2 Acetyl-CoA <=> CoA + Acetoacetyl-CoA (R00238, EC 2.3.1.16, 2.3.1.9). Catalysed by acetyl-CoA C-acetyltransferase: ART_0689, ART_0717, ART_1761, ART_2137, ART_3450; acetyl-CoA acyltransferase: ART_0262.

[Reaction sequence 2 (genes listed for only part of it)]
(1) Acetyl-CoA => Malonyl-CoA. ATP + Acetyl-CoA + HCO3- <=> ADP + Orthophosphate + Malonyl-CoA (R00742, EC 6.4.1.2). Catalysed by acetyl-CoA/propionyl-CoA/long-chain acyl-CoA carboxylase, biotin carboxylase, biotin carboxyl carrier protein: ART_3498, ART_4071.
(2) Malonyl-CoA => Malonyl-[acyl-carrier protein]. Malonyl-CoA + Acyl-carrier protein <=> CoA + Malonyl-[acyl-carrier protein] (R01626, EC 2.3.1.39). Catalysed by [acyl-carrier-protein] S-malonyltransferase: ART_1150.
(3) From the substrate of step 1: Acetyl-CoA => Acetyl-[acyl-carrier protein]. Reaction R01624. No gene is listed for this step.
(4) Acetyl-[acyl-carrier protein] + Malonyl-[acyl-carrier protein] => Acetoacetyl-[acp]. Acetyl-[acyl-carrier protein] + Malonyl-[acyl-carrier protein] <=> Acetoacetyl-[acp] + CO2 + Acyl-carrier protein (R04355, EC 2.3.1.179). Catalysed by 3-oxoacyl-[acyl-carrier-protein] synthase II: ART_1153.
  Alternative to steps 3-4: Acetyl-CoA + Malonyl-[acyl-carrier protein] => Acetoacetyl-[acp]. Acetyl-CoA + Malonyl-[acyl-carrier protein] <=> Acetoacetyl-[acp] + CoA + CO2 (R10707, EC 2.3.1.180). Catalysed by 3-oxoacyl-[acyl-carrier-protein] synthase III: ART_1151, ART_3051.

[Further reactions]
  Acetoacetyl-[acp] => (3R)-3-Hydroxybutanoyl-[acyl-carrier protein]. (3R)-3-Hydroxybutanoyl-[acyl-carrier protein] + NADP+ <=> Acetoacetyl-[acp] + NADPH + H+ (R04533, EC 1.1.1.100). Catalysed by 3-oxoacyl-[acyl-carrier protein] reductase: ART_0535, ART_0688, ART_0708, ART_2200, ART_2532, ART_3459, ART_3639.
  Butyryl-[acp] + Malonyl-[acyl-carrier protein] => 3-Oxohexanoyl-[acp]. Butyryl-[acp] + Malonyl-[acyl-carrier protein] <=> 3-Oxohexanoyl-[acp] + CO2 + Acyl-carrier protein (R04952, EC 2.3.1.179). Catalysed by 3-oxoacyl-[acyl-carrier-protein] synthase II: ART_1153.
  3-Oxohexanoyl-[acp] => (3R)-3-Hydroxyhexanoyl-[acyl-carrier protein]. (3R)-3-Hydroxyhexanoyl-[acyl-carrier protein] + NADP+ <=> 3-Oxohexanoyl-[acp] + NADPH + H+ (R04953, EC 1.1.1.100). Catalysed by 3-oxoacyl-[acyl-carrier protein] reductase: ART_0535, ART_0688, ART_0708, ART_2200, ART_2532, ART_3459, ART_3639.
  Hexanoyl-[acp] + Malonyl-[acyl-carrier protein] => 3-Oxooctanoyl-[acp]. Hexanoyl-[acp] + Malonyl-[acyl-carrier protein] <=> 3-Oxooctanoyl-[acp] + CO2 + Acyl-carrier protein (R04957, EC 2.3.1.179). Catalysed by 3-oxoacyl-[acyl-carrier-protein] synthase II: ART_1153.
  3-Oxooctanoyl-[acp] => (3R)-3-Hydroxyoctanoyl-[acyl-carrier protein]. (3R)-3-Hydroxyoctanoyl-[acyl-carrier protein] + NADP+ <=> 3-Oxooctanoyl-[acp] + NADPH + H+ (R04536, EC 1.1.1.100). Catalysed by 3-oxoacyl-[acyl-carrier protein] reductase: ART_0535, ART_0688, ART_0708, ART_2200, ART_2532, ART_3459, ART_3639.
  Octanoyl-[acp] + Malonyl-[acyl-carrier protein] => 3-Oxodecanoyl-[acp]. Octanoyl-[acp] + Malonyl-[acyl-carrier protein] <=> 3-Oxodecanoyl-[acp] + CO2 + Acyl-carrier protein (R04960, EC 2.3.1.179). Catalysed by 3-oxoacyl-[acyl-carrier-protein] synthase II: ART_1153.
  3-Oxodecanoyl-[acp] => (3R)-3-Hydroxydecanoyl-[acyl-carrier protein]. (3R)-3-Hydroxydecanoyl-[acyl-carrier protein] + NADP+ <=> 3-Oxodecanoyl-[acp] + NADPH (R04534, EC 1.1.1.100). Catalysed by 3-oxoacyl-[acyl-carrier protein] reductase: ART_0535, ART_0688, ART_0708, ART_2200, ART_2532, ART_3459, ART_3639.
  Decanoyl-[acp] + Malonyl-[acyl-carrier protein] => 3-Oxododecanoyl-[acp]. Decanoyl-[acp] + Malonyl-[acyl-carrier protein] <=> 3-Oxododecanoyl-[acp] + CO2 + Acyl-carrier protein (R04963, EC 2.3.1.179). Catalysed by 3-oxoacyl-[acyl-carrier-protein] synthase II: ART_1153.
  3-Oxododecanoyl-[acp] => (3R)-3-Hydroxydodecanoyl-[acyl-carrier protein]. (3R)-3-Hydroxydodecanoyl-[acyl-carrier protein] + NADP+ <=> 3-Oxododecanoyl-[acp] + NADPH + H+ (R04964, EC 1.1.1.100). Catalysed by 3-oxoacyl-[acyl-carrier protein] reductase: ART_0535, ART_0688, ART_0708, ART_2200, ART_2532, ART_3459, ART_3639.
  Dodecanoyl-[acyl-carrier protein] + Malonyl-[acyl-carrier protein] => 3-Oxotetradecanoyl-[acp]. Dodecanoyl-[acyl-carrier protein] + Malonyl-[acyl-carrier protein] <=> 3-Oxotetradecanoyl-[acp] + CO2 + Acyl-carrier protein (R04726, EC 2.3.1.179). Catalysed by 3-oxoacyl-[acyl-carrier-protein] synthase II: ART_1153.
  3-Oxotetradecanoyl-[acp] => (3R)-3-Hydroxytetradecanoyl-[acyl-carrier protein]. (3R)-3-Hydroxytetradecanoyl-[acyl-carrier protein] + NADP+ <=> 3-Oxotetradecanoyl-[acp] + NADPH + H+ (R04566, EC 1.1.1.100). Catalysed by 3-oxoacyl-[acyl-carrier protein] reductase: ART_0535, ART_0688, ART_0708, ART_2200, ART_2532, ART_3459, ART_3639.
  Tetradecanoyl-[acp] + Malonyl-[acyl-carrier protein] => 3-Oxohexadecanoyl-[acp]. Tetradecanoyl-[acp] + Malonyl-[acyl-carrier protein] <=> 3-Oxohexadecanoyl-[acp] + CO2 + Acyl-carrier protein (R04968, EC 2.3.1.179). Catalysed by 3-oxoacyl-[acyl-carrier-protein] synthase II: ART_1153.
  3-Oxohexadecanoyl-[acp] => (3R)-3-Hydroxypalmitoyl-[acyl-carrier protein]. (3R)-3-Hydroxypalmitoyl-[acyl-carrier protein] + NADP+ <=> 3-Oxohexadecanoyl-[acp] + NADPH + H+ (R04543, EC 1.1.1.100). Catalysed by 3-oxoacyl-[acyl-carrier protein] reductase: ART_0535, ART_0688, ART_0708, ART_2200, ART_2532, ART_3459, ART_3639.
  (6Z,9Z,12Z,15Z,18Z,21Z)-Tetracosahexaenoyl-CoA => (2E,6Z,9Z,12Z,15Z,18Z,21Z)-Tetracosaheptaenoyl-CoA. (6Z,9Z,12Z,15Z,18Z,21Z)-Tetracosahexaenoyl-CoA + Oxygen <=> (2E,6Z,9Z,12Z,15Z,18Z,21Z)-Tetracosaheptaenoyl-CoA + Hydrogen peroxide (R07934, EC 1.3.3.6). Catalysed by acyl-CoA oxidase: ART_0691.
  (6Z,9Z,12Z,15Z,18Z)-Tetracosapentaenoyl-CoA => (2E,6Z,9Z,12Z,15Z,18Z)-Tetracosahexaenoyl-CoA. (6Z,9Z,12Z,15Z,18Z)-Tetracosapentaenoyl-CoA + Oxygen <=> (2E,6Z,9Z,12Z,15Z,18Z)-Tetracosahexaenoyl-CoA + Hydrogen peroxide (R07950, EC 1.3.3.6). Catalysed by acyl-CoA oxidase: ART_0691.
  Hexadecanoic acid => Palmitoyl-CoA. ATP + Hexadecanoic acid + CoA <=> AMP + Palmitoyl-CoA + Diphosphate (R01280, EC 6.2.1.3). Catalysed by long-chain-fatty-acid---CoA ligase: ART_0093, ART_0784, ART_4324.
  Hexadecanoyl-[acp] => 3-Oxostearoyl-[acp]. Hexadecanoyl-[acp] + Malonyl-[acyl-carrier protein] <=> 3-Oxostearoyl-[acp] + Acyl-carrier protein + CO2 (R07762, EC 2.3.1.179). Catalysed by 3-oxoacyl-[acyl-carrier-protein] synthase II: ART_1153.
  3-Oxostearoyl-[acp] => (3R)-3-Hydroxyoctadecanoyl-[acyl-carrier protein]. 3-Oxostearoyl-[acp] + NADPH + H+ <=> (3R)-3-Hydroxyoctadecanoyl-[acyl-carrier protein] + NADP+ (R07763, EC 1.1.1.100). Catalysed by 3-oxoacyl-[acyl-carrier protein] reductase: ART_0535, ART_0688, ART_0708, ART_2200, ART_2532, ART_3459, ART_3639.

This pathway is Fatty acid metabolism - Arthrobacter sp. PAMC 25486.
KEGG pathway arm01212
Class: Pathway map

[Modules complete in this genome]
  beta-Oxidation, acyl-CoA synthesis (M00086)
  beta-Oxidation (M00087)
